D-Amino acid metabolism - Sinorhizobium meliloti 2011
KEGG pathway smel00470
Organism: Sinorhizobium meliloti 2011 (Prokaryotes > Bacteria > Alphaproteobacteria > Sinorhizobium)
Projected from a reference pathway through KEGG orthologs, so not all of it need apply to this organism.
Class: Metabolism > Metabolism of other amino acids

Hydroxyproline degradation, trans-4-hydroxy-L-proline => 2-oxoglutarate (module M00948, partly present):
(1) Hydroxyproline <=> cis-4-Hydroxy-D-proline (R03296, EC 5.1.1.8). Catalysed by 4-hydroxyproline epimerase: SM2011_b20268.
(2) cis-4-Hydroxy-D-proline => 1-Pyrroline-4-hydroxy-2-carboxylate. Reaction R11428. No gene is listed for this step.
(3) 1-Pyrroline-4-hydroxy-2-carboxylate => 2,5-Dioxopentanoate. 1-Pyrroline-4-hydroxy-2-carboxylate + H2O <=> 2,5-Dioxopentanoate + Ammonia (R02280, EC 3.5.4.22). Catalysed by 1-pyrroline-4-hydroxy-2-carboxylate deaminase: SM2011_b20259.
(4) 2,5-Dioxopentanoate => 2-Oxoglutarate. 2,5-Dioxopentanoate + NADP+ + H2O <=> 2-Oxoglutarate + NADPH + H+ (R00264, EC 1.2.1.26). Catalysed by 2,5-dioxopentanoate dehydrogenase: SM2011_b20262.

Further reactions:
- D-Arginine => 5-Guanidino-2-oxopentanoate. D-Arginine + Acceptor + H2O <=> 5-Guanidino-2-oxopentanoate + Ammonia + Reduced acceptor (R11018, EC 1.4.99.6). Catalysed by D-arginine dehydrogenase: SM2011_b21179.
- D-Ornithine <=> 5-Amino-2-oxopentanoic acid. D-Ornithine + 2-Oxo acid <=> 5-Amino-2-oxopentanoic acid + D-Amino acid (R02459, EC 2.6.1.21). Catalysed by D-alanine transaminase: SM2011_a0093, SM2011_c01047.
- D-Arginine <=> 5-Guanidino-2-oxopentanoate. D-Arginine + 2-Oxo acid <=> 5-Guanidino-2-oxopentanoate + D-Amino acid (R02924, EC 2.6.1.21). Catalysed by D-alanine transaminase: SM2011_a0093, SM2011_c01047.
- L-Alanine <=> D-Alanine (R00401, EC 5.1.1.1). Catalysed by alanine racemase: alr (SM2011_c00557).
- D-Alanine <=> Pyruvate. D-Alanine + 2-Oxoglutarate <=> Pyruvate + D-Glutamate (R01148, EC 2.6.1.21). Catalysed by D-alanine transaminase: SM2011_a0093, SM2011_c01047.
- D-Alanine => D-Alanyl-D-alanine. ATP + 2 D-Alanine <=> ADP + Orthophosphate + D-Alanyl-D-alanine (R01150, EC 6.3.2.4). Catalysed by D-alanine-D-alanine ligase: ddl (SM2011_c01871).
- D-Alanine <=> Pyruvate. D-Amino acid + Pyruvate <=> 2-Oxo acid + D-Alanine (R01344, EC 2.6.1.21). Catalysed by D-alanine transaminase: SM2011_a0093, SM2011_c01047.
- L-Aspartate <=> D-Aspartate (R00491, EC 5.1.1.13). Catalysed by aspartate racemase: SM2011_c01404.
- D-Glutamine => D-Glutamate. D-Glutamine + H2O <=> D-Glutamate + Ammonia (R01579, EC 3.5.1.2). Catalysed by glutaminase: glsA (SM2011_c00486); phosphoribosylformylglycinamidine synthase subunit PurQ / glutaminase: purQ (SM2011_c00493).
- D-Glutamate => UDP-N-acetylmuramoyl-L-alanyl-D-glutamate. ATP + UDP-N-acetylmuramoyl-L-alanine + D-Glutamate <=> ADP + Orthophosphate + UDP-N-acetylmuramoyl-L-alanyl-D-glutamate (R02783, EC 6.3.2.9). Catalysed by UDP-N-acetylmuramoylalanine--D-glutamate ligase: murD (SM2011_c01864).
- D-Glutamate => N-Acetyl-D-glutamate. D-Glutamate + Acetyl-CoA <=> N-Acetyl-D-glutamate + CoA (R13096, EC 2.3.1.-). Catalysed by D-glutamate N-acetyltransferase: SM2011_c03251.
- N-Acetyl-D-glutamate <=> N-Acetyl-L-glutamate (R13097, EC 5.1.1.25). Catalysed by L-Ala-D/L-Glu epimerase / N-acetyl-D-glutamate racemase: SM2011_c00459.
- L-Glutamate <=> D-Glutamate (R00260, EC 5.1.1.3). Catalysed by glutamate racemase: murI (SM2011_c00483).
- D-Phenylalanine <=> Phenylpyruvate. D-Phenylalanine + 2-Oxoglutarate <=> Phenylpyruvate + D-Glutamate (R01582, EC 2.6.1.21). Catalysed by D-alanine transaminase: SM2011_a0093, SM2011_c01047.
- LL-2,6-Diaminoheptanedioate <=> meso-2,6-Diaminoheptanedioate (R02735, EC 5.1.1.7). Catalysed by diaminopimelate epimerase: dapF (SM2011_c03856).
- meso-2,6-Diaminoheptanedioate => L-Lysine. meso-2,6-Diaminoheptanedioate <=> L-Lysine + CO2 (R00451, EC 4.1.1.20). Catalysed by diaminopimelate decarboxylase: lysA (SM2011_c00723).
- D-Lysine => 6-Amino-2-oxohexanoate. D-Lysine + 2-Oxo acid <=> 6-Amino-2-oxohexanoate + D-Amino acid (R02851, EC 2.6.1.21). Catalysed by D-alanine transaminase: SM2011_a0093, SM2011_c01047.
